Ribosome - Agrobacterium pusense IRBG74
KEGG pathway rir03010
Organism: Agrobacterium pusense IRBG74 (Prokaryotes > Bacteria > Alphaproteobacteria > Agrobacterium)
Projected from a reference pathway through KEGG orthologs, so not all of it need apply to this organism.
Only part of this genome's gene assignments is listed here.
Class: Genetic Information Processing > Translation

[Genes]
  rplA (BN877_I2062): large subunit ribosomal protein L1 [K02863]
  rplJ (BN877_I2061): large subunit ribosomal protein L10 [K02864]
  rplK (BN877_I2063): large subunit ribosomal protein L11 [K02867]
  rplM (BN877_I1231): large subunit ribosomal protein L13 [K02871]
  rplN (BN877_I2036): large subunit ribosomal protein L14 [K02874]
  rplO (BN877_I2027): large subunit ribosomal protein L15 [K02876]
  rplP (BN877_I2039): large subunit ribosomal protein L16 [K02878]
  rplQ (BN877_I2020): large subunit ribosomal protein L17 [K02879]
  rplR (BN877_I2030): large subunit ribosomal protein L18 [K02881]
  rplS (BN877_I2790): large subunit ribosomal protein L19 [K02884]
  rplB (BN877_I2044): large subunit ribosomal protein L2 [K02886]
  rplT (BN877_I0254): large subunit ribosomal protein L20 [K02887]
  rplU (BN877_I2873): large subunit ribosomal protein L21 [K02888]
  rplV (BN877_I2042): large subunit ribosomal protein L22 [K02890]
  rplW (BN877_I2045): large subunit ribosomal protein L23 [K02892]
  rplX (BN877_I2035): large subunit ribosomal protein L24 [K02895]
  rplY (BN877_I2303): large subunit ribosomal protein L25 [K02897]
  rpmA (BN877_I2871): large subunit ribosomal protein L27 [K02899]
  rpmB (BN877_II0623): large subunit ribosomal protein L28 [K02902]
  rpmC (BN877_I2038): large subunit ribosomal protein L29 [K02904]
  rplC (BN877_I2047): large subunit ribosomal protein L3 [K02906]
  rpmD (BN877_I2028): large subunit ribosomal protein L30 [K02907]
  rpmF (BN877_I0110): large subunit ribosomal protein L32 [K02911]
  rpmG (BN877_I1278): large subunit ribosomal protein L33 [K02913]
  rpmI (BN877_I0253): large subunit ribosomal protein L35 [K02916]
  rpmJ (BN877_II0708): large subunit ribosomal protein L36 [K02919]
  rplD (BN877_I2046): large subunit ribosomal protein L4 [K02926]
  rplE (BN877_I2034): large subunit ribosomal protein L5 [K02931]
  rplF (BN877_I2031): large subunit ribosomal protein L6 [K02933]
  rplL (BN877_I2060): large subunit ribosomal protein L7/L12 [K02935]
  rpsA (BN877_II1233): small subunit ribosomal protein S1 [K02945]
  rpsJ (BN877_I2049): small subunit ribosomal protein S10 [K02946]
  rpsK (BN877_I2022): small subunit ribosomal protein S11 [K02948]
  rpsL (BN877_I2053): small subunit ribosomal protein S12 [K02950]
  rpsM (BN877_I2024): small subunit ribosomal protein S13 [K02952]
  rpsN (BN877_I2033): small subunit ribosomal protein S14 [K02954]
  rpsO (BN877_I0079): small subunit ribosomal protein S15 [K02956]
  rpsP (BN877_I2786): small subunit ribosomal protein S16 [K02959]
  rpsR (BN877_I1078): small subunit ribosomal protein S18 [K02963]
  rpsS (BN877_I2043): small subunit ribosomal protein S19 [K02965]
  rpsB (BN877_I1359): small subunit ribosomal protein S2 [K02967]
  rpsT (BN877_I0323): small subunit ribosomal protein S20 [K02968]
  rpsU1 (BN877_II0104): small subunit ribosomal protein S21 [K02970]
  rpsU2 (BN877_II1193): small subunit ribosomal protein S21 [K02970]
  rpsC (BN877_I2041): small subunit ribosomal protein S3 [K02982]
  rpsD (BN877_I1968): small subunit ribosomal protein S4 [K02986]
  rpsE (BN877_I2029): small subunit ribosomal protein S5 [K02988]
  RPS (BN877_I1080): small subunit ribosomal protein S6 [K02990]
  rpsG (BN877_I2052): small subunit ribosomal protein S7 [K02992]
  rpsH (BN877_I2032): small subunit ribosomal protein S8 [K02994]
  rpsI (BN877_I1230): small subunit ribosomal protein S9 [K02996]
